One subsystem of filtered-Reactions.tbl (DriesClose/Validation-PaRMMoSaHN), a genome-scale metabolic model of an organism or community that the file does not name: 10 reactions and 10 genes.

- H2O + NAD + L-Glutamate <-> H+ + NH3 + NADH + 2-Oxoglutarate in the cytosol. L-Glutamate:NAD+ oxidoreductase (deaminating) (EC 1.4.1.2), encoded by NOEMGP_08955 or NOEMGP_13105 or NOEMGP_13325. KEGG R00243; MetaNetX MNXR100085.
- NAD + 4-Hydroxybutanoate <-> H+ + NADH + 4-Oxobutanoate in the cytosol. 4-Hydroxybutanoate:NAD+ oxidoreductase (EC 1.1.1.61), encoded by NOEMGP_13175 or NOEMGP_21940. KEGG R01644; MetaNetX MNXR100140.
- 4-Hydroxybutyryl-CoA -> H2O + 3-Butenoyl-CoA in the cytosol. 4-hydroxybutanoyl-CoA hydro-lyase (EC 4.2.1.120), encoded by NOEMGP_21965. KEGG R05337; MetaNetX MNXR95008.
- 4-Hydroxybutyryl-CoA -> H2O + Crotonyl-CoA in the cytosol. 4-hydroxybutanoyl-CoA dehydratase (EC 4.2.1.120), encoded by NOEMGP_21965.
- 2 NADH + Crotonyl-CoA + 2 Oxidizedferredoxin -> 2 NAD + Butyryl-CoA + 2 Reducedferredoxin in the cytosol. Butyryl-CoA dehydrogenase (Etf complex) (EC 1.3.1.109), encoded by NOEMGP_09925 or NOEMGP_10620 or NOEMGP_10705.
- Acetate + Butyryl-CoA <-> Acetyl-CoA + Butyrate in the cytosol. Butanoyl-CoA:acetate CoA-transferase (EC 2.8.3.1, 2.8.3.8), encoded by NOEMGP_10680. KEGG R01179; MetaNetX MNXR106854.
- Acetoacetyl-CoA + Acetate <-> Acetyl-CoA + Acetoacetate in the cytosol. Acetoacetyl-CoA:acetate CoA-transferase (EC 2.8.3.1, 2.8.3.8), encoded by NOEMGP_10680. KEGG R01359; MetaNetX MNXR95193.
- H+ + Acetyl-CoA + 3-Hydroxy-5-oxohexanoate <-> Acetate + 3-Hydroxy-5-oxohexanoyl-CoA in the cytosol. 3-hydroxy-5-oxohexanoyl-CoA:acetate CoA-transferase (EC 2.8.3.1, 2.8.3.8), encoded by NOEMGP_10680. KEGG R07832; MetaNetX MNXR111417.
- Acetate + Acyl-CoA -> H+ + Acetyl-CoA + Alkanate in the cytosol. Acyl-CoA:acetate CoA-transferase (EC 2.8.3.1, 2.8.3.8), encoded by NOEMGP_10680. KEGG R00393; MetaNetX MNXR106511.
- Acetyl-CoA + Hexanoate <-> Acetate + Hexanoyl-CoA in the cytosol. Acetyl-CoA:hexanoate-CoA transferase (EC 2.8.3.1, 2.8.3.8), encoded by NOEMGP_10680.

Subsystem: 4-aminobutanoate degradation V